One subsystem of SRR9220524.asm1 (Gibbons-Lab/2021_microbiome_course_data), a genome-scale metabolic model of an organism or community that the file does not name: 10 reactions and 10 genes.
The model file names no subsystems; reactions are grouped by the subsystem or pathway that their identifiers have in BiGG, VMH, KEGG or MetaCyc, so a group may be only a fragment of its pathway.

- ATP + (R)-Glycerate -> D-Glycerate 2-phosphate + ADP + H+ in the cytosol. Glycerate kinase (EC 2.7.1.165, 2.7.1.31), encoded by k141_11_109 or k141_3_20.
- 3-Phospho-D-glycerate + NAD+ -> 3-Phosphohydroxypyruvate + H+ + NADH in the cytosol. Phosphoglycerate dehydrogenase (EC 1.1.1.95), encoded by k141_50_47 or k141_9_13.
- 3-Phosphohydroxypyruvate + L-Glutamate -> 2-Oxoglutarate + O-Phospho-L-serine in the cytosol. Phosphoserine transaminase (EC 2.6.1.52), no gene assigned.
- H2O + O-Phospho-L-serine -> Phosphate + L-Serine in the cytosol. Phosphoserine phosphatase (L-serine) (EC 3.1.3.3), encoded by k141_11_25.
- L-Serine + 5,6,7,8-Tetrahydrofolate <-> Glycine + H2O + 5,10-Methylenetetrahydrofolate in the cytosol. Glycine hydroxymethyltransferase, reversible (EC 2.1.2.1), encoded by k141_10_189.
- Acetyl-CoA + Glycine <-> L-2-Amino-3-oxobutanoate + CoA in the cytosol. Glycine C-acetyltransferase (EC 2.3.1.29, 2.3.1.37), encoded by k141_31_61.
- L-Serine -> Ammonium + Pyruvate in the cytosol. L-serine deaminase (EC 4.3.1.15, 4.3.1.17, 4.3.1.19), encoded by k141_63_9 or (k141_63_10 and k141_63_9).
- H2O + O2 + Sarcosine -> Formaldehyde + Glycine + Hydrogen peroxide in the cytosol. Sarcosine oxidase (EC 1.5.3.1), no gene assigned.
- D-Serine -> Ammonium + Pyruvate in the cytosol. D-serine deaminase (EC 4.3.1.18), encoded by k141_63_9.
- NAD+ + L-Threonine -> L-2-Amino-3-oxobutanoate + H+ + NADH in the cytosol. L-threonine dehydrogenase (EC 1.1.1.103), encoded by k141_31_62.

Genes: k141_10_189, k141_31_61, k141_11_109, k141_3_20, k141_50_47, k141_9_13, k141_11_25, k141_63_9, k141_63_10, k141_31_62

Subsystem: Glycine and Serine Metabolism